# Cardiolipin Biosynthesis CL(18:4(6Z,9Z,12Z,15Z)/16:1(9Z)/20:2(11Z,14Z)/22:5(4Z,7Z,10Z,13Z,16Z)) (SMP0219348)

Organism: Homo sapiens
Category: Metabolite Pathway / Metabolic

## Description
Cardiolipin (CL) is an important component of the inner mitochondrial membrane where it constitutes about 20% of the total lipid composition. It is essential for the optimal function of numerous enzymes that are involved in mitochondrial energy metabolism (Wikipedia). Cardiolipin biosynthesis occurs mainly in the mitochondria, but there also exists an alternative synthesis route for CDP-diacylglycerol that takes place in the endoplasmic reticulum. This second route may supplement this pathway. All membrane-localized enzymes are coloured dark green in the image. First, dihydroxyacetone phosphate (or glycerone phosphate) from glycolysis is used by the cytosolic enzyme glycerol-3-phosphate dehydrogenase [NAD(+)] to synthesize sn-glycerol 3-phosphate. Second, the mitochondrial outer membrane enzyme glycerol-3-phosphate acyltransferase esterifies an acyl-group to the sn-1 position of sn-glycerol 3-phosphate to form 1-acyl-sn-glycerol 3-phosphate (lysophosphatidic acid or LPA). Third, the enzyme 1-acyl-sn-glycerol-3-phosphate acyltransferase converts LPA into phosphatidic acid (PA or 1,2-diacyl-sn-glycerol 3-phosphate) by esterifying an acyl-group to the sn-2 position of the glycerol backbone. PA is then transferred to the inner mitochondrial membrane to continue cardiolipin synthesis. Fourth, magnesium-dependent phosphatidate cytidylyltransferase catalyzes the conversion of PA into CDP-diacylglycerol. Fifth, CDP-diacylglycerol--glycerol-3-phosphate 3-phosphatidyltransferase synthesizes phosphatidylglycerophosphate (PGP). Sixth, phosphatidylglycerophosphatase and protein-tyrosine phosphatase dephosphorylates PGP to form phosphatidylglycerol (PG). Last, cardiolipin synthase catalyzes the synthesis of cardiolipin by transferring a phosphatidyl group from a second CDP-diacylglycerol to PG. It requires a divalent metal cation cofactor.

## Proteins
Glycerol-3-phosphate dehydrogenase [NAD(+)], cytoplasmic (GPD1, P21695); 1-Acyl-sn-glycerol-3-phosphate acyltransferase epsilon (AGPAT5, Q9NUQ2); Phosphatidate cytidylyltransferase 2 (CDS2, O95674); CDP-diacylglycerol--glycerol-3-phosphate 3-phosphatidyltransferase, mitochondrial (PGS1, Q32NB8); Phosphatidylglycerophosphatase and protein-tyrosine phosphatase 1 (PTPMT1, Q8WUK0); Cardiolipin synthase (CRLS1, Q9UJA2); Glycerol-3-phosphate acyltransferase

## Genes in the diagram
GPAM

## Metabolites
Coenzyme A; Cytidine monophosphate; Cytidine triphosphate; Dihydroxyacetone phosphate; Glycerol 3-phosphate; Hydrogen Ion; LysoPA(18:4(6Z,9Z,12Z,15Z)/0:0); NAD; NADH; PA(18:4(6Z,9Z,12Z,15Z)/16:1(9Z)); Palmitoleyl-CoA; PG(16:0/16:0); Phosphate; Pyrophosphate; Stearidonoyl-CoA; Water

## Reactions among these elements
1. Dihydroxyacetone phosphate + NADH => Glycerol 3-phosphate + NAD; catalyst: Glycerol-3-phosphate dehydrogenase [NAD(+)], cytoplasmic (GPD1)
2. Stearidonoyl-CoA + Glycerol 3-phosphate => Coenzyme A + LysoPA(18:4(6Z,9Z,12Z,15Z)/0:0); catalyst: Glycerol-3-phosphate acyltransferase (GPAM)

## References
PMID 16678169, PMID 21173190, PMID 22409430, PMID 18238778, PMID 16460752, PMID 24549054, PMID 7772607, PMID 14702039, PMID 17974005